# Fatty Acid Biosynthesis (SMP0449109)

Organism: Escherichia coli O26:H11 str. 11368
Category: Metabolite Pathway / Metabolic

## Description
The fatty acid biosynthesis starts from acetyl-CoA reacting either with a holo-[acp] through a 3-oxoacyl-[acp] synthase 3 resulting in an acetyl-[acp] or react with hydrogen carbonate through an ATP driven acetyl-CoA carboxylase resulting in a malonyl-CoA. Malonyl-CoA reacts with a holo-acp] through a malonyl-CoA-ACP transacylase resulting in a malonyl-[acp]. This compound can react with a KASI protein resulting in an acetyl-[acp]. A malonyl-[acp] can also react with an acetyl-[acp] through KASI and KASII or with acetyl-CoA through a beta-ketoacyl-ACP synthase to produce an acetoacetyl-[acp]. An acetoacetyl-[acp] is also known as a 3-oxoacyl-[acp]. A 3-oxoacyl-[acp] is reduced through a NDPH mediated 3-oxoacyl-[acp] reductase resulting in a (3R)-3-hydroxyacyl-[acp] (R3 hydroxydecanoyl-[acp]) which can either join the fatty acid metabolism, be dehydrated by an 3R-hydroxymyristoyl-[acp] dehydratase to produce a trans-2-enoyl-[acp] or be dehydrated by a hydroxydecanoyl-[acp] to produce a trans-delta2 decenoyl-[acp]. Trans-2-enoyl-[acp] is reduced by a NADH driven enoyl-[acp] reductase resulting in a 2,3,4-saturated fatty acyl-[acp]. This product then reacts with malonyl-[acp] through KASI and KASII resulting in a holo-acyl carrier protein and a 3- oxoacyl-[acp]. Trans-delta2 decenoyl-[acp] reacts with a 3-hydroxydecanoyl-[acp] dehydrase producing a cis-delta 3-decenoyl-ACP. This product then reacts with KASI to produce a 3-oxo-cis-delta5-dodecenoyl-[acp], which in turn is reduced by a NADPH driven 3-oxoacyl-[acp] resulting in a 3R-hydroxy cis delta5-dodecenoyl-acp. This product is dehydrated by a (3R)-hydroxymyristoyl-[acp] dehydratase resulting in a trans-delta 3- cis-delta 5-dodecenoyl-[acp] which in turn is reduced by a NADH driven enoyl-[acp] reductase resulting in a cis-delta5-dodecenoyl-acp which becomes a metabolite of fatty acid metabolism

## References
PMID 1355089, PMID 9339543, PMID 9278503, PMID 3040739, PMID 3040734, PMID 9205837, PMID 1682920, PMID 1370469, PMID 2660106, PMID 2575489, PMID 1339356, PMID 1314802, PMID 7700236, PMID 3076376, PMID 7768872, PMID 3549687, PMID 9013860, PMID 3277952